ArabidopsisCoreModel (emilpaulitz/PCM): lysine synthesis,MetaCyc:L-lysine biosynthesis VI
Organism: Arabidopsis thaliana
3 reactions and 5 genes.

reaction | equation | compartment | EC | gene rule | PMID
Tetrahydrodipicolinate synthase | Pyruvate + Aspartate 4-semialdehyde -> H2O + H+ + (2S,4S)-4-Hydroxy-2,3,4,5-tetrahydrodipicolinate | chloroplast | 4.3.3.7 | DHDPS2 or DHDPS1 | -
DAP aminotransferase | H2O + H+ + L-Glutamate + 2,3,4,5-Tetrahydrodipicolinate -> 2-Oxoglutarate + Diaminopimelate | chloroplast | 2.6.1.83 | AGD2 | -
DAP decarboxylase | H+ + meso-Diaminopimelate -> CO2 + L-Lysine | chloroplast | 4.1.1.20 | AT3G14390 or AT5G11880 | -